# One carbon pool by folate - Halomonas sp. BDJS001
KEGG pathway habd00670
Organism: Halomonas sp. BDJS001 (Prokaryotes > Bacteria > other Gammaproteobacteria > Halomonas)
Derived from the reference map by orthology, which does not show that the pathway is active here.
Class: Metabolism > Metabolism of cofactors and vitamins

Betaine biosynthesis, choline => betaine (module M00555, complete in this genome)
1) Choline => Betaine aldehyde. Choline + Acceptor <=> Betaine aldehyde + Reduced acceptor (R01025, EC 1.1.99.1). Catalysed by choline dehydrogenase: betA (OM794_09370).
2) Betaine aldehyde => Betaine. Betaine aldehyde + NAD+ + H2O <=> Betaine + NADH + 2 H+ (R02565, EC 1.2.1.8). Catalysed by betaine-aldehyde dehydrogenase: betB (OM794_09375), OM794_18585. Alternatively: Betaine aldehyde + NADP+ + H2O <=> Betaine + NADPH + 2 H+ (R02566, EC 1.2.1.8). Catalysed by betaine-aldehyde dehydrogenase: betB, OM794_18585.

C1-unit interconversion, prokaryotes (module M00140, partly present)
1) Tetrahydrofolate <=> 5,10-Methylenetetrahydrofolate. 5,10-Methylenetetrahydrofolate + Glycine + H2O <=> Tetrahydrofolate + L-Serine (R00945, EC 2.1.2.1). Catalysed by glycine hydroxymethyltransferase: OM794_06560, OM794_20505.
2) 5,10-Methylenetetrahydrofolate <=> 5,10-Methenyltetrahydrofolate. 5,10-Methylenetetrahydrofolate + NADP+ <=> 5,10-Methenyltetrahydrofolate + NADPH (R01220, EC 1.5.1.5). Catalysed by methylenetetrahydrofolate dehydrogenase (NADP+) / methenyltetrahydrofolate cyclohydrolase: folD (OM794_10695).
3) 5,10-Methenyltetrahydrofolate <=> 10-Formyltetrahydrofolate. 5,10-Methenyltetrahydrofolate + H2O <=> 10-Formyltetrahydrofolate + H+ (R01655, EC 3.5.4.9). Catalysed by methylenetetrahydrofolate dehydrogenase (NADP+) / methenyltetrahydrofolate cyclohydrolase: folD.
4) 10-Formyltetrahydrofolate <=> Tetrahydrofolate. Reaction R00943. No gene is listed for this step.

Further reactions
* L-Methionine => S-Adenosyl-L-methionine. Orthophosphate + Diphosphate + S-Adenosyl-L-methionine <=> ATP + L-Methionine + H2O (R00177, EC 2.5.1.6). Catalysed by S-adenosylmethionine synthetase: metK (OM794_02145).
* 5-Methyltetrahydrofolate <=> Tetrahydrofolate. 5-Methyltetrahydrofolate + L-Homocysteine <=> Tetrahydrofolate + L-Methionine (R00946, EC 2.1.1.13). Catalysed by 5-methyltetrahydrofolate--homocysteine methyltransferase: metH (OM794_11000).
* 5,10-Methylenetetrahydrofolate <=> Dihydrofolate. dUMP + 5,10-Methylenetetrahydrofolate <=> Dihydrofolate + dTMP (R02101, EC 2.1.1.45). Catalysed by thymidylate synthase: OM794_07085.
* Dihydrofolate <=> Tetrahydrofolate. Tetrahydrofolate + NAD+ <=> Dihydrofolate + NADH + H+ (R00936, EC 1.5.1.3). Catalysed by dihydrofolate reductase: OM794_07090.
* Dihydrofolate <=> Tetrahydrofolate. Tetrahydrofolate + NADP+ <=> Dihydrofolate + NADPH + H+ (R00939, EC 1.5.1.3). Catalysed by dihydrofolate reductase: OM794_07090.
* 5,10-Methylenetetrahydrofolate => 5-Methyltetrahydrofolate. 5-Methyltetrahydrofolate + NAD+ <=> 5,10-Methylenetetrahydrofolate + NADH + H+ (R07168, EC 1.5.1.54). Catalysed by methylenetetrahydrofolate reductase (NADH): metF (OM794_02175).
* Folinic acid => 5,10-Methenyltetrahydrofolate. ATP + Folinic acid + H+ <=> ADP + Orthophosphate + 5,10-Methenyltetrahydrofolate (R02301, EC 6.3.3.2). Catalysed by 5-formyltetrahydrofolate cyclo-ligase: OM794_00115.
* 5,10-Methenyltetrahydrofolate => Tetrahydrofolate. 5'-Phosphoribosylglycinamide + 5,10-Methenyltetrahydrofolate + H2O <=> 5'-Phosphoribosyl-N-formylglycinamide + Tetrahydrofolate (R04326, EC 2.1.2.2). Catalysed by phosphoribosylglycinamide formyltransferase 1: purN (OM794_12100).
* 10-Formyltetrahydrofolate => Tetrahydrofolate. 10-Formyltetrahydrofolate + H2O <=> Formate + Tetrahydrofolate (R00944, EC 3.5.1.10). Catalysed by formyltetrahydrofolate deformylase: purU (OM794_20480).
* 10-Formyltetrahydrofolate <=> Tetrahydrofolate. 10-Formyltetrahydrofolate + 5'-Phosphoribosylglycinamide <=> Tetrahydrofolate + 5'-Phosphoribosyl-N-formylglycinamide (R04325, EC 2.1.2.2). Catalysed by phosphoribosylglycinamide formyltransferase 1: purN.
* 10-Formyltetrahydrofolate <=> Tetrahydrofolate. 10-Formyltetrahydrofolate + 1-(5'-Phosphoribosyl)-5-amino-4-imidazolecarboxamide <=> Tetrahydrofolate + 1-(5'-Phosphoribosyl)-5-formamido-4-imidazolecarboxamide (R04560, EC 2.1.2.3). Catalysed by phosphoribosylaminoimidazolecarboxamide formyltransferase / IMP cyclohydrolase: purH (OM794_09595).
* L-Homocysteine => L-Methionine. S-Methyl-L-methionine + L-Homocysteine <=> 2 L-Methionine (R11063, EC 2.1.1.10). Catalysed by homocysteine S-methyltransferase: mmuM (OM794_14770).
* Folate => Tetrahydrofolate. Tetrahydrofolate + 2 NAD+ <=> Folate + 2 NADH + 2 H+ (R00937, EC 1.5.1.3). Catalysed by dihydrofolate reductase: OM794_07090.
* Folate => Tetrahydrofolate. Tetrahydrofolate + 2 NADP+ <=> Folate + 2 NADPH + 2 H+ (R00940, EC 1.5.1.3). Catalysed by dihydrofolate reductase: OM794_07090.
* Folate <=> Dihydrofolate. Dihydrofolate + NAD+ <=> Folate + NADH + H+ (R02235, EC 1.5.1.3). Catalysed by dihydrofolate reductase: OM794_07090.
* Folate <=> Dihydrofolate. Dihydrofolate + NADP+ <=> Folate + NADPH + H+ (R02236, EC 1.5.1.3). Catalysed by dihydrofolate reductase: OM794_07090.

Other genes on the map
* gcvP (OM794_10605): (GenBank) aminomethyl-transferring glycine dehydrogenase [K00281; EC 1.4.4.2]
* lpdA (OM794_06060): (GenBank) dihydrolipoyl dehydrogenase [K00382; EC 1.8.1.4]
* gcvH (OM794_10610): (GenBank) glycine cleavage system protein GcvH [K02437]

Modules complete in this genome
* Betaine biosynthesis, choline => betaine (M00555)
